A KEGG organism pathway
Organism: Bifidobacterium longum NCC2705 (Prokaryotes > Bacteria > Actinomycetota > Bifidobacterium)
Derived from the reference map by orthology, which does not show that the pathway is active here.

Genes:
  lacZ (BL0978): LacZ [K01190; EC 3.2.1.23]
  BL1327: alpha-mannosidase [K01191; EC 3.2.1.24]
  BL1328: alpha-mannosidase [K01191; EC 3.2.1.24]
  BL1329: alpha-mannosidase [K01191; EC 3.2.1.24]

Name of this pathway: Other glycan degradation - Bifidobacterium longum NCC2705
KEGG pathway blo00511
Class: Metabolism > Glycan biosynthesis and metabolism
